Reactions with no subsystem in an organism or community that the file does not name (part 67 of 85)
Subsystem of model_EMatrix_LB_no_low (opencobra/cobratoolbox), a genome-scale metabolic model of an organism or community that the file does not name. It holds 12155 reactions.

8273. b3760_DNA_act_bind
   b3760_DNA_neu -> b3760_DNA_act

8274. tscr_ini_b3760_stab
   RNAP_70 + 3 ATP C10H12N5O13P3 + b3760_DNA_act + 2 CTP C9H12N3O14P3 + 7 GTP C10H12N5O14P3 + 4 UTP C9H11N2O15P3 -> RpoD_mono_inact + 15 Diphosphate + transcr_ini_b3760_cplx

8275. b3760_trimming_cplx
   RNase_E_tetra + RNase_Gen + RNase_P_cplx + b3760_RNA_pre <-> b3760_RNA_cut_cplx

8276. b3760_trimming
   b3760_RNA_cut_cplx + H2O -> RNase_E_tetra_inact + RNase_Gen_inact + RNase_P_cplx_inact + b3760_RNA + H+ + Diphosphate

8277. b0206_DNA_act_bind
   b0206_DNA_neu -> b0206_DNA_act

8278. tscr_ini_b0206_stab
   RNAP_70 + 3 ATP C10H12N5O13P3 + b0206_DNA_act + 2 CTP C9H12N3O14P3 + 7 GTP C10H12N5O14P3 + 4 UTP C9H11N2O15P3 -> RpoD_mono_inact + 15 Diphosphate + transcr_ini_b0206_cplx

8279. TU543_DNA_act_bind
   TU543_DNA_neu -> TU543_DNA_act

8280. tscr_ini_TU543_stab
   RNAP_70 + TU543_DNA_act + 6 ATP C10H12N5O13P3 + 4 CTP C9H12N3O14P3 + 5 GTP C10H12N5O14P3 + UTP C9H11N2O15P3 -> RpoD_mono_inact + 15 Diphosphate + transcr_ini_TU543_cplx

8281. TU543_cleav_cplx
   RNase_III_dim + TU543_RNA <-> TU543_RNA_cleav_cplx

8282. TU543_cleav
   TU543_RNA_cleav_cplx + H2O -> RNase_III_dim_inact + b3123_RNA + H+ + Diphosphate

8283. RnpBa_RENAME
   b3123_RNA -> RnpB_RNA

8284. TU343_DNA_act_bind
   TU343_DNA_neu -> TU343_DNA_act

8285. tscr_ini_TU343_stab
   RNAP_70 + TU343_DNA_act + 2 ATP C10H12N5O13P3 + 4 CTP C9H12N3O14P3 + 9 GTP C10H12N5O14P3 + UTP C9H11N2O15P3 -> RpoD_mono_inact + 15 Diphosphate + transcr_ini_TU343_cplx

8286. TU00521_DNA_act_bind
   TU00521_DNA_neu -> TU00521_DNA_act

8287. TU00520_DNA_act_bind
   TU00520_DNA_neu -> TU00520_DNA_act

8288. TU00519_DNA_act_bind
   TU00519_DNA_neu -> TU00519_DNA_act

8289. TU00518_DNA_act_bind
   TU00518_DNA_neu -> TU00518_DNA_act

8290. TU00516_DNA_act_bind
   TU00516_DNA_neu -> TU00516_DNA_act

8291. TU-8407_DNA_act_bind
   TU-8407_DNA_neu -> TU-8407_DNA_act

8292. b1084_mRNA_CONV
   b1084_mRNA -> b1084_mRNA_1

8293. tl_ini_b1084_1_rib
   b1084_mRNA_1 + fmet_tRNA_met + H2O + rib_30_ini + rib_50 -> IF1_inact + IF2-GDP + IF3_inact + H+ + Phosphate + rib_ini_b1084_1

8294. tl_ini_b1084_31_rib
   b1084_mRNA_1 + 31 fmet_tRNA_met + 31 H2O + 31 rib_30_ini + 31 rib_50 -> 31 IF1_inact + 31 IF2-GDP + 31 IF3_inact + 31 H+ + 31 Phosphate + rib_ini_b1084_31

8295. tl_ini_b1084_62_rib
   b1084_mRNA_1 + 62 fmet_tRNA_met + 62 H2O + 62 rib_30_ini + 62 rib_50 -> 62 IF1_inact + 62 IF2-GDP + 62 IF3_inact + 62 H+ + 62 Phosphate + rib_ini_b1084_62

8296. TU-8398_DNA_act_bind
   TU-8398_DNA_neu -> TU-8398_DNA_act

8297. TU-8397_DNA_act_bind
   TU-8397_DNA_neu -> TU-8397_DNA_act

8298. b3181_mRNA_CONV
   b3181_mRNA -> b3181_mRNA_1

8299. tl_ini_b3181_1_rib
   b3181_mRNA_1 + fmet_tRNA_met + H2O + rib_30_ini + rib_50 -> IF1_inact + IF2-GDP + IF3_inact + H+ + Phosphate + rib_ini_b3181_1

8300. tl_ini_b3181_4_rib
   b3181_mRNA_1 + 4 fmet_tRNA_met + 4 H2O + 4 rib_30_ini + 4 rib_50 -> 4 IF1_inact + 4 IF2-GDP + 4 IF3_inact + 4 H+ + 4 Phosphate + rib_ini_b3181_4

8301. tl_ini_b3181_9_rib
   b3181_mRNA_1 + 9 fmet_tRNA_met + 9 H2O + 9 rib_30_ini + 9 rib_50 -> 9 IF1_inact + 9 IF2-GDP + 9 IF3_inact + 9 H+ + 9 Phosphate + rib_ini_b3181_9

8302. TU-8392_DNA_act_bind
   TU-8392_DNA_neu -> TU-8392_DNA_act

8303. TU-8390_DNA_act_bind
   TU-8390_DNA_neu -> TU-8390_DNA_act

8304. b0884_mRNA_CONV
   b0884_mRNA -> b0884_mRNA_1

8305. tl_ini_b0884_1_rib
   b0884_mRNA_1 + fmet_tRNA_met + H2O + rib_30_ini + rib_50 -> IF1_inact + IF2-GDP + IF3_inact + H+ + Phosphate + rib_ini_b0884_1

8306. tl_ini_b0884_2_rib
   b0884_mRNA_1 + 2 fmet_tRNA_met + 2 H2O + 2 rib_30_ini + 2 rib_50 -> 2 IF1_inact + 2 IF2-GDP + 2 IF3_inact + 2 H+ + 2 Phosphate + rib_ini_b0884_2

8307. tl_ini_b0884_4_rib
   b0884_mRNA_1 + 4 fmet_tRNA_met + 4 H2O + 4 rib_30_ini + 4 rib_50 -> 4 IF1_inact + 4 IF2-GDP + 4 IF3_inact + 4 H+ + 4 Phosphate + rib_ini_b0884_4

8308. TU-8389_DNA_act_bind
   TU-8389_DNA_neu -> TU-8389_DNA_act

8309. b0884_v1_mRNA_CONV
   b0884_v1_mRNA -> b0884_mRNA_1

8310. b0661_mRNA_degr1
   Orn_dim + 356 ATP C10H12N5O13P3 + b0661_mRNA_2 + degradosome + 356 H2O <-> 356 ADP C10H12N5O10P2 + b0661_mRNA_2_degr + 356 H+ + 356 Phosphate

8311. b0661_mRNA_degr2
   b0661_mRNA_2_degr + 1424 H2O -> Orn_dim_inact + 344 AMP C10H12N5O7P + ATP C10H12N5O13P3 + 374 CMP C9H12N3O8P + degradosome_inact + 398 GMP C10H12N5O8P + 1424 H+ + 308 UMP C9H11N2O9P

8312. b0680_mRNA_degr1
   Orn_dim + 416 ATP C10H12N5O13P3 + b0680_mRNA_2 + degradosome + 416 H2O <-> 416 ADP C10H12N5O10P2 + b0680_mRNA_2_degr + 416 H+ + 416 Phosphate

8313. b0680_mRNA_degr2
   b0680_mRNA_2_degr + 1664 H2O -> Orn_dim_inact + 414 AMP C10H12N5O7P + ATP C10H12N5O13P3 + 423 CMP C9H12N3O8P + degradosome_inact + 451 GMP C10H12N5O8P + 1664 H+ + 376 UMP C9H11N2O9P

8314. b0850_mRNA_degr1
   Orn_dim + 72 ATP C10H12N5O13P3 + b0850_mRNA_2 + degradosome + 72 H2O <-> 72 ADP C10H12N5O10P2 + b0850_mRNA_2_degr + 72 H+ + 72 Phosphate

8315. b0850_mRNA_degr2
   b0850_mRNA_2_degr + 287 H2O -> Orn_dim_inact + 63 AMP C10H12N5O7P + ATP C10H12N5O13P3 + 69 CMP C9H12N3O8P + degradosome_inact + 76 GMP C10H12N5O8P + 287 H+ + 79 UMP C9H11N2O9P

8316. b0851_mRNA_degr1
   Orn_dim + 176 ATP C10H12N5O13P3 + b0851_mRNA_2 + degradosome + 176 H2O <-> 176 ADP C10H12N5O10P2 + b0851_mRNA_2_degr + 176 H+ + 176 Phosphate

8317. b0851_mRNA_degr2
   b0851_mRNA_2_degr + 705 H2O -> Orn_dim_inact + 165 AMP C10H12N5O7P + 178 CMP C9H12N3O8P + degradosome_inact + 194 GMP C10H12N5O8P + 705 H+ + 169 UMP C9H11N2O9P

8318. b0852_mRNA_degr1
   Orn_dim + 225 ATP C10H12N5O13P3 + b0852_mRNA_2 + degradosome + 225 H2O <-> 225 ADP C10H12N5O10P2 + b0852_mRNA_2_degr + 225 H+ + 225 Phosphate

8319. b0852_mRNA_degr2
   b0852_mRNA_2_degr + 902 H2O -> Orn_dim_inact + 192 AMP C10H12N5O7P + 220 CMP C9H12N3O8P + degradosome_inact + 287 GMP C10H12N5O8P + GTP C10H12N5O14P3 + 902 H+ + 203 UMP C9H11N2O9P

8320. b0853_mRNA_degr1
   Orn_dim + 119 ATP C10H12N5O13P3 + b0853_mRNA_2 + degradosome + 119 H2O <-> 119 ADP C10H12N5O10P2 + b0853_mRNA_2_degr + 119 H+ + 119 Phosphate

8321. b0853_mRNA_degr2
   b0853_mRNA_2_degr + 476 H2O -> Orn_dim_inact + 109 AMP C10H12N5O7P + 111 CMP C9H12N3O8P + degradosome_inact + 120 GMP C10H12N5O8P + 476 H+ + 137 UMP C9H11N2O9P

8322. b0858_mRNA_degr1
   Orn_dim + 122 ATP C10H12N5O13P3 + b0858_mRNA_2 + degradosome + 122 H2O <-> 122 ADP C10H12N5O10P2 + b0858_mRNA_2_degr + 122 H+ + 122 Phosphate

8323. b0858_mRNA_degr2
   b0858_mRNA_2_degr + 488 H2O -> Orn_dim_inact + 93 AMP C10H12N5O7P + ATP C10H12N5O13P3 + 117 CMP C9H12N3O8P + degradosome_inact + 138 GMP C10H12N5O8P + 488 H+ + 140 UMP C9H11N2O9P

8324. b0859_mRNA_degr1
   Orn_dim + 282 ATP C10H12N5O13P3 + b0859_mRNA_2 + degradosome + 282 H2O <-> 282 ADP C10H12N5O10P2 + b0859_mRNA_2_degr + 282 H+ + 282 Phosphate

8325. b0859_mRNA_degr2
   b0859_mRNA_2_degr + 1127 H2O -> Orn_dim_inact + 248 AMP C10H12N5O7P + 297 CMP C9H12N3O8P + degradosome_inact + 319 GMP C10H12N5O8P + 1127 H+ + 264 UMP C9H11N2O9P

8326. b0884_mRNA_degr1
   Orn_dim + 54 ATP C10H12N5O13P3 + b0884_mRNA_2 + degradosome + 54 H2O <-> 54 ADP C10H12N5O10P2 + b0884_mRNA_2_degr + 54 H+ + 54 Phosphate

8327. b0884_mRNA_degr2
   b0884_mRNA_2_degr + 218 H2O -> Orn_dim_inact + 64 AMP C10H12N5O7P + ATP C10H12N5O13P3 + 55 CMP C9H12N3O8P + degradosome_inact + 51 GMP C10H12N5O8P + 218 H+ + 48 UMP C9H11N2O9P

8328. b0893_mRNA_degr1
   Orn_dim + 323 ATP C10H12N5O13P3 + b0893_mRNA_2 + degradosome + 323 H2O <-> 323 ADP C10H12N5O10P2 + b0893_mRNA_2_degr + 323 H+ + 323 Phosphate

8329. b0893_mRNA_degr2
   b0893_mRNA_2_degr + 1292 H2O -> Orn_dim_inact + 322 AMP C10H12N5O7P + ATP C10H12N5O13P3 + 320 CMP C9H12N3O8P + degradosome_inact + 361 GMP C10H12N5O8P + 1292 H+ + 289 UMP C9H11N2O9P

8330. b0910_mRNA_degr1
   Orn_dim + 171 ATP C10H12N5O13P3 + b0910_mRNA_2 + degradosome + 171 H2O <-> 171 ADP C10H12N5O10P2 + b0910_mRNA_2_degr + 171 H+ + 171 Phosphate

8331. b0910_mRNA_degr2
   b0910_mRNA_2_degr + 683 H2O -> Orn_dim_inact + 156 AMP C10H12N5O7P + ATP C10H12N5O13P3 + 169 CMP C9H12N3O8P + degradosome_inact + 198 GMP C10H12N5O8P + 683 H+ + 160 UMP C9H11N2O9P

8332. b0911_mRNA_degr1
   Orn_dim + 418 ATP C10H12N5O13P3 + b0911_mRNA_2 + degradosome + 418 H2O <-> 418 ADP C10H12N5O10P2 + b0911_mRNA_2_degr + 418 H+ + 418 Phosphate

8333. b0911_mRNA_degr2
   b0911_mRNA_2_degr + 1673 H2O -> Orn_dim_inact + 447 AMP C10H12N5O7P + ATP C10H12N5O13P3 + 398 CMP C9H12N3O8P + degradosome_inact + 459 GMP C10H12N5O8P + 1673 H+ + 369 UMP C9H11N2O9P

8334. RNase_E_TETRAM
   4 Rne_mono + 2 zn2 <-> RNase_E_tetra

8335. rrfA_RENAME
   b3855_RNA -> rrfA

8336. 5S_rRNA_FORM1
   rrfA -> 5S_rRNA

8337. cis/transGroES_CONV
   cisGroES_hepta <-> transGroES_hepta

8338. b0015_fold_GroEL/ES_1
   GroEL.(7)ADP.cisGroES + 7 ATP C10H12N5O13P3 + b0015_m_Zn + transGroES_hepta -> 7 ADP C10H12N5O10P2 + b0015_m_GroEL.(7)ATP.transGroES + cisGroES_hepta

8339. b0015_fold_GroEL/ES_2
   b0015_m_GroEL.(7)ATP.transGroES + 7 H2O -> DnaJ_GroEL.(7)ADP.transGroES + 7 H+ + 7 Phosphate

8340. b0015_fold_GroEL/ES_3
   DnaJ_GroEL.(7)ADP.transGroES -> DnaJ_mono + GroEL.(7)ADP.transGroES

8341. b1719_fold_GroEL/ES_1
   GroEL.(7)ADP.cisGroES + 7 ATP C10H12N5O13P3 + b1719_m_Zn + transGroES_hepta -> 7 ADP C10H12N5O10P2 + b1719_m_GroEL.(7)ATP.transGroES + cisGroES_hepta

8342. b1719_fold_GroEL/ES_2
   b1719_m_GroEL.(7)ATP.transGroES + 7 H2O -> ThrS_GroEL.(7)ADP.transGroES + 7 H+ + 7 Phosphate

8343. b1719_fold_GroEL/ES_3
   ThrS_GroEL.(7)ADP.transGroES -> GroEL.(7)ADP.transGroES + ThrS_mono

8344. b2779_fold_GroEL/ES_1
   GroEL.(7)ADP.cisGroES + 7 ATP C10H12N5O13P3 + b2779_m_Mg + transGroES_hepta -> 7 ADP C10H12N5O10P2 + b2779_m_GroEL.(7)ATP.transGroES + cisGroES_hepta

8345. b2779_fold_GroEL/ES_2
   b2779_m_GroEL.(7)ATP.transGroES + 7 H2O -> Eno_GroEL.(7)ADP.transGroES + 7 H+ + 7 Phosphate

8346. b2779_fold_GroEL/ES_3
   Eno_GroEL.(7)ADP.transGroES -> Eno_mono + GroEL.(7)ADP.transGroES

8347. b3987_fold_GroEL/ES_1
   GroEL.(7)ADP.cisGroES + 7 ATP C10H12N5O13P3 + b3987_m_Zn + transGroES_hepta -> 7 ADP C10H12N5O10P2 + b3987_m_GroEL.(7)ATP.transGroES + cisGroES_hepta

8348. b3987_fold_GroEL/ES_2
   b3987_m_GroEL.(7)ATP.transGroES + 7 H2O -> RpoB_GroEL.(7)ADP.transGroES + 7 H+ + 7 Phosphate

8349. b3987_fold_GroEL/ES_3
   RpoB_GroEL.(7)ADP.transGroES -> GroEL.(7)ADP.transGroES + RpoB_mono

8350. b3988_fold_GroEL/ES_1
   GroEL.(7)ADP.cisGroES + 7 ATP C10H12N5O13P3 + b3988_m_Mg + transGroES_hepta -> 7 ADP C10H12N5O10P2 + b3988_m_GroEL.(7)ATP.transGroES + cisGroES_hepta

8351. b3988_fold_GroEL/ES_2
   b3988_m_GroEL.(7)ATP.transGroES + 7 H2O -> RpoC_GroEL.(7)ADP.transGroES + 7 H+ + 7 Phosphate

8352. b3988_fold_GroEL/ES_3
   RpoC_GroEL.(7)ADP.transGroES -> GroEL.(7)ADP.transGroES + RpoC_mono

8353. TC_leu1
   EF-Tu.GTP + leu1_tRNA_leu -> EF-Tu.GTP.leu1-tRNA

8354. TC_ile1
   EF-Tu.GTP + ile1_tRNA_ile -> EF-Tu.GTP.ile1-tRNA

8355. Gly_RS_CHARGb
   Gly_RS_tetra + ATP C10H12N5O13P3 + gly + H2O -> Gly_RS_gly_amp + H+ + Diphosphate

8356. TC_gln1
   EF-Tu.GTP + gln1_tRNA_gln -> EF-Tu.GTP.gln1-tRNA

8357. TC_arg1
   EF-Tu.GTP + arg1_tRNA_ala -> EF-Tu.GTP.arg1-tRNA

8358. Era_DIM
   2 Era_mono + 2 GTP C10H12N5O14P3 -> Era_dim.GTP

8359. GroL_hepta_FORM
   7 GroL_mono <-> GroL_hepta

8360. GroL_(14)_FORM
   2 GroL_hepta <-> GroL_(14)

8361. GroS_hepta_FORM
   7 GroS_mono <-> GroS_hepta

8362. cisGroES_FORM
   GroS_hepta -> cisGroES_hepta

8363. transGroES_FORM
   GroS_hepta -> transGroES_hepta

8364. IF1_RENAME
   InfA_mono -> IF1

8365. IscA_TETRA
   4 IscA_mono -> IscA_tetra

8366. QueF_DIM
   2 QueF_mono <-> QueF_dim

8367. pre_Q1_FORMa
   QueF_dim + 3 H+ + 2 Nicotinamide adenine dinucleotide phosphate - reduced + pre_Q0 <-> pre_Q1_QueF_dim_cplx

8368. pre_Q1_FORMb
   pre_Q1_QueF_dim_cplx -> QueF_dim_inact + 2 Nicotinamide adenine dinucleotide phosphate + pre_Q1

8369. QueF_dim_RECYCL
   QueF_dim_inact -> QueF_dim

8370. RNase_Gen_FORMc
   RNase_PH -> RNase_Gen

8371. RP_L15_FORM
   RplO_mono + spmd -> RplO_mono_spmd

8372. RP_L17_FORM
   RplQ_mono + spmd -> RplQ_mono_spmd

8373. RP_L18_FORM
   RplR_mono + spmd -> RplR_mono_spmd

8374. RP_L2_FORM
   RplB_mono + spmd -> RplB_mono_spmd

8375. RP_L6_FORM
   RplF_mono + spmd -> RplF_mono_spmd

8376. RP_S3_FORM
   RpsC_mono + spmd -> RpsC_mono_spmd

8377. RP_S4_FORM
   RpsD_mono + spmd -> RpsD_mono_spmd

8378. b0014_fold_GroEL/ES_2
   b0014_m_GroEL.(7)ATP.transGroES + 7 H2O -> DnaK_GroEL.(7)ADP.transGroES + 7 H+ + 7 Phosphate

8379. b0014_fold_GroEL/ES_3
   DnaK_GroEL.(7)ADP.transGroES -> DnaK_mono + GroEL.(7)ADP.transGroES

8380. b0026_fold_spon
   b0026_m_Zn -> IleS_mono

8381. b0053_maturation2
   b0053_def_cplx + 9 H2O -> Def_mono_inact + ala-L + asn-L + b0053 [mitochondrion] + for + ile-L + leu-L + lys-L + ser-L + tyr-L + val-L

8382. Def_mono_RECYCL
   Def_mono_inact -> Def_mono

8383. b0144_fold_GroEL/ES_2
   b0144_m_GroEL.(7)ATP.transGroES + 7 H2O -> YadB_GroEL.(7)ADP.transGroES + 7 H+ + 7 Phosphate

8384. b0144_fold_GroEL/ES_3
   YadB_GroEL.(7)ADP.transGroES -> GroEL.(7)ADP.transGroES + YadB_mono

8385. b0144_maturation2
   b0144_def_map_cplx + 12 H2O -> Def_mono_inact + Map_mono_inact + b0144 [mitochondrion] + for + glu-L + 2 leu-L + lys-L + 2 met-L + 2 phe-L + 2 pro-L + tyr-L

8386. Map_mono_RECYCL
   Map_mono_inact -> Map_mono

8387. RP_S6_FORM1
   RimK_mono + RpsF_mono + 4 ATP C10H12N5O13P3 + 4 glu-L -> rps6_rimK_cplx

8388. RP_S6_FORM2
   rps6_rimK_cplx -> RimK_mono_inact + RpsF_mono_glu4 + 4 ADP C10H12N5O10P2 + 4 H+ + 4 Phosphate

8389. RimK_mono_RECYCL
   RimK_mono_inact -> RimK_mono

8390. b0167_fold_GroEL/ES_2
   b0167_m_GroEL.(7)ATP.transGroES + 7 H2O -> GlnD_GroEL.(7)ADP.transGroES + 7 H+ + 7 Phosphate

8391. b0167_fold_GroEL/ES_3
   GlnD_GroEL.(7)ADP.transGroES -> GlnD_mono + GroEL.(7)ADP.transGroES

8392. b0168_fold_spon
   b0168_m_Fe -> Map_mono

8393. b0170_fold_GroEL/ES_2
   b0170_m_GroEL.(7)ATP.transGroES + 7 H2O -> Tsf_GroEL.(7)ADP.transGroES + 7 H+ + 7 Phosphate

8394. b0170_fold_GroEL/ES_3
   Tsf_GroEL.(7)ADP.transGroES -> GroEL.(7)ADP.transGroES + Tsf_mono

8395. b0172_fold_GroEL/ES_2
   b0172_m_GroEL.(7)ATP.transGroES + 7 H2O -> Rrf_GroEL.(7)ADP.transGroES + 7 H+ + 7 Phosphate

8396. b0172_fold_GroEL/ES_3
   Rrf_GroEL.(7)ADP.transGroES -> GroEL.(7)ADP.transGroES + Rrf_mono

8397. tl_term_b0661_13_rib1
   13 RF1_mono + 13 RF3_mono.GDP + 13 Rrf_mono + rib_70_elo2_b0661_13_cplx <-> tl_term_b0661_13_rib_cplx

8398. tl_term_b0661_13_rib2
   13 GTP C10H12N5O14P3 + 26 H2O + tl_term_b0661_13_rib_cplx -> 13 EF-G.GDP + 13 EF-Tu.GDP + 13 RF1_mono_inact + 13 RF3_mono.GDP_inact + 13 Rrf_mono_inact + 13 b0661 [aa] + b0661_mRNA_2 + 13 GDP C10H12N5O11P2 + 39 H+ + 39 Phosphate + 13 pro1_tRNA + 13 rib_70

8399. b0661_CONV2
   b0661_mRNA_2 -> b0661_mRNA_1

8400. tl_term_b0661_13_rib_RF2_1
   13 RF2_mono + 13 RF3_mono.GDP + 13 Rrf_mono + rib_70_elo2_b0661_13_cplx <-> tl_term_b0661_13_rib_cplx2

8401. tl_term_b0661_13_rib_RF2_2
   13 GTP C10H12N5O14P3 + 26 H2O + tl_term_b0661_13_rib_cplx2 -> 13 EF-G.GDP + 13 EF-Tu.GDP + 13 RF2_mono_inact + 13 RF3_mono.GDP_inact + 13 Rrf_mono_inact + 13 b0661 [aa] + b0661_mRNA_2 + 13 GDP C10H12N5O11P2 + 39 H+ + 39 Phosphate + 13 pro1_tRNA + 13 rib_70

8402. tl_term_b0661_1_rib1
   RF1_mono + RF3_mono.GDP + Rrf_mono + rib_70_elo2_b0661_1_cplx <-> tl_term_b0661_1_rib_cplx

8403. tl_term_b0661_1_rib2
   GTP C10H12N5O14P3 + 2 H2O + tl_term_b0661_1_rib_cplx -> EF-G.GDP + EF-Tu.GDP + RF1_mono_inact + RF3_mono.GDP_inact + Rrf_mono_inact + b0661 [aa] + b0661_mRNA_2 + GDP C10H12N5O11P2 + 3 H+ + 3 Phosphate + pro1_tRNA + rib_70

8404. tl_term_b0661_1_rib_RF2_1
   RF2_mono + RF3_mono.GDP + Rrf_mono + rib_70_elo2_b0661_1_cplx <-> tl_term_b0661_1_rib_cplx2

8405. tl_term_b0661_1_rib_RF2_2
   GTP C10H12N5O14P3 + 2 H2O + tl_term_b0661_1_rib_cplx2 -> EF-G.GDP + EF-Tu.GDP + RF2_mono_inact + RF3_mono.GDP_inact + Rrf_mono_inact + b0661 [aa] + b0661_mRNA_2 + GDP C10H12N5O11P2 + 3 H+ + 3 Phosphate + pro1_tRNA + rib_70

8406. tl_term_b0661_27_rib1
   27 RF1_mono + 27 RF3_mono.GDP + 27 Rrf_mono + rib_70_elo2_b0661_27_cplx <-> tl_term_b0661_27_rib_cplx

8407. tl_term_b0661_27_rib2
   27 GTP C10H12N5O14P3 + 54 H2O + tl_term_b0661_27_rib_cplx -> 27 EF-G.GDP + 27 EF-Tu.GDP + 27 RF1_mono_inact + 27 RF3_mono.GDP_inact + 27 Rrf_mono_inact + 27 b0661 [aa] + b0661_mRNA_2 + 27 GDP C10H12N5O11P2 + 81 H+ + 81 Phosphate + 27 pro1_tRNA + 27 rib_70

8408. tl_term_b0661_27_rib_RF2_1
   27 RF2_mono + 27 RF3_mono.GDP + 27 Rrf_mono + rib_70_elo2_b0661_27_cplx <-> tl_term_b0661_27_rib_cplx2

8409. tl_term_b0661_27_rib_RF2_2
   27 GTP C10H12N5O14P3 + 54 H2O + tl_term_b0661_27_rib_cplx2 -> 27 EF-G.GDP + 27 EF-Tu.GDP + 27 RF2_mono_inact + 27 RF3_mono.GDP_inact + 27 Rrf_mono_inact + 27 b0661 [aa] + b0661_mRNA_2 + 27 GDP C10H12N5O11P2 + 81 H+ + 81 Phosphate + 27 pro1_tRNA + 27 rib_70

8410. tl_term_b0680_16_rib1
   16 RF1_mono + 16 RF3_mono.GDP + 16 Rrf_mono + rib_70_elo2_b0680_16_cplx <-> tl_term_b0680_16_rib_cplx

8411. tl_term_b0680_16_rib2
   16 GTP C10H12N5O14P3 + 32 H2O + tl_term_b0680_16_rib_cplx -> 16 EF-G.GDP + 16 EF-Tu.GDP + 16 RF1_mono_inact + 16 RF3_mono.GDP_inact + 16 Rrf_mono_inact + 16 b0680 [aa] + b0680_mRNA_2 + 16 GDP C10H12N5O11P2 + 16 glu1_tRNA + 48 H+ + 48 Phosphate + 16 rib_70

8412. b0680_CONV2
   b0680_mRNA_2 -> b0680_mRNA_1

8413. tl_term_b0680_16_rib_RF2_1
   16 RF2_mono + 16 RF3_mono.GDP + 16 Rrf_mono + rib_70_elo2_b0680_16_cplx <-> tl_term_b0680_16_rib_cplx2

8414. tl_term_b0680_16_rib_RF2_2
   16 GTP C10H12N5O14P3 + 32 H2O + tl_term_b0680_16_rib_cplx2 -> 16 EF-G.GDP + 16 EF-Tu.GDP + 16 RF2_mono_inact + 16 RF3_mono.GDP_inact + 16 Rrf_mono_inact + 16 b0680 [aa] + b0680_mRNA_2 + 16 GDP C10H12N5O11P2 + 16 glu1_tRNA + 48 H+ + 48 Phosphate + 16 rib_70

8415. tl_term_b0680_1_rib1
   RF1_mono + RF3_mono.GDP + Rrf_mono + rib_70_elo2_b0680_1_cplx <-> tl_term_b0680_1_rib_cplx

8416. tl_term_b0680_1_rib2
   GTP C10H12N5O14P3 + 2 H2O + tl_term_b0680_1_rib_cplx -> EF-G.GDP + EF-Tu.GDP + RF1_mono_inact + RF3_mono.GDP_inact + Rrf_mono_inact + b0680 [aa] + b0680_mRNA_2 + GDP C10H12N5O11P2 + glu1_tRNA + 3 H+ + 3 Phosphate + rib_70

8417. tl_term_b0680_1_rib_RF2_1
   RF2_mono + RF3_mono.GDP + Rrf_mono + rib_70_elo2_b0680_1_cplx <-> tl_term_b0680_1_rib_cplx2

8418. tl_term_b0680_1_rib_RF2_2
   GTP C10H12N5O14P3 + 2 H2O + tl_term_b0680_1_rib_cplx2 -> EF-G.GDP + EF-Tu.GDP + RF2_mono_inact + RF3_mono.GDP_inact + Rrf_mono_inact + b0680 [aa] + b0680_mRNA_2 + GDP C10H12N5O11P2 + glu1_tRNA + 3 H+ + 3 Phosphate + rib_70

8419. tl_term_b0680_32_rib1
   32 RF1_mono + 32 RF3_mono.GDP + 32 Rrf_mono + rib_70_elo2_b0680_32_cplx <-> tl_term_b0680_32_rib_cplx

8420. tl_term_b0680_32_rib2
   32 GTP C10H12N5O14P3 + 64 H2O + tl_term_b0680_32_rib_cplx -> 32 EF-G.GDP + 32 EF-Tu.GDP + 32 RF1_mono_inact + 32 RF3_mono.GDP_inact + 32 Rrf_mono_inact + 32 b0680 [aa] + b0680_mRNA_2 + 32 GDP C10H12N5O11P2 + 32 glu1_tRNA + 96 H+ + 96 Phosphate + 32 rib_70

8421. tl_term_b0680_32_rib_RF2_1
   32 RF2_mono + 32 RF3_mono.GDP + 32 Rrf_mono + rib_70_elo2_b0680_32_cplx <-> tl_term_b0680_32_rib_cplx2

8422. tl_term_b0680_32_rib_RF2_2
   32 GTP C10H12N5O14P3 + 64 H2O + tl_term_b0680_32_rib_cplx2 -> 32 EF-G.GDP + 32 EF-Tu.GDP + 32 RF2_mono_inact + 32 RF3_mono.GDP_inact + 32 Rrf_mono_inact + 32 b0680 [aa] + b0680_mRNA_2 + 32 GDP C10H12N5O11P2 + 32 glu1_tRNA + 96 H+ + 96 Phosphate + 32 rib_70

8423. tl_term_b0850_1_rib1
   RF1_mono + RF3_mono.GDP + Rrf_mono + rib_70_elo2_b0850_1_cplx <-> tl_term_b0850_1_rib_cplx

8424. tl_term_b0850_1_rib2
   GTP C10H12N5O14P3 + 2 H2O + tl_term_b0850_1_rib_cplx -> EF-G.GDP + EF-Tu.GDP + RF1_mono_inact + RF3_mono.GDP_inact + Rrf_mono_inact + b0850 [aa] + b0850_mRNA_2 + GDP C10H12N5O11P2 + 3 H+ + hisR_tRNA + 3 Phosphate + rib_70

8425. b0850_CONV2
   b0850_mRNA_2 -> b0850_mRNA_1

8426. tl_term_b0850_2_rib1
   2 RF1_mono + 2 RF3_mono.GDP + 2 Rrf_mono + rib_70_elo2_b0850_2_cplx <-> tl_term_b0850_2_rib_cplx

8427. tl_term_b0850_2_rib2
   2 GTP C10H12N5O14P3 + 4 H2O + tl_term_b0850_2_rib_cplx -> 2 EF-G.GDP + 2 EF-Tu.GDP + 2 RF1_mono_inact + 2 RF3_mono.GDP_inact + 2 Rrf_mono_inact + 2 b0850 [aa] + b0850_mRNA_2 + 2 GDP C10H12N5O11P2 + 6 H+ + 2 hisR_tRNA + 6 Phosphate + 2 rib_70

8428. tl_term_b0850_5_rib1
   5 RF1_mono + 5 RF3_mono.GDP + 5 Rrf_mono + rib_70_elo2_b0850_5_cplx <-> tl_term_b0850_5_rib_cplx

8429. tl_term_b0850_5_rib2
   5 GTP C10H12N5O14P3 + 10 H2O + tl_term_b0850_5_rib_cplx -> 5 EF-G.GDP + 5 EF-Tu.GDP + 5 RF1_mono_inact + 5 RF3_mono.GDP_inact + 5 Rrf_mono_inact + 5 b0850 [aa] + b0850_mRNA_2 + 5 GDP C10H12N5O11P2 + 15 H+ + 5 hisR_tRNA + 15 Phosphate + 5 rib_70

8430. tl_term_b0851_14_rib1
   14 RF1_mono + 14 RF3_mono.GDP + 14 Rrf_mono + rib_70_elo2_b0851_14_cplx <-> tl_term_b0851_14_rib_cplx

8431. tl_term_b0851_14_rib2
   14 GTP C10H12N5O14P3 + 28 H2O + tl_term_b0851_14_rib_cplx -> 14 EF-G.GDP + 14 EF-Tu.GDP + 14 RF1_mono_inact + 14 RF3_mono.GDP_inact + 14 Rrf_mono_inact + 14 arg1_tRNA + 14 b0851 [aa] + b0851_mRNA_2 + 14 GDP C10H12N5O11P2 + 42 H+ + 42 Phosphate + 14 rib_70

8432. b0851_CONV2
   b0851_mRNA_2 -> b0851_mRNA_1

8433. tl_term_b0851_14_rib_RF2_1
   14 RF2_mono + 14 RF3_mono.GDP + 14 Rrf_mono + rib_70_elo2_b0851_14_cplx <-> tl_term_b0851_14_rib_cplx2

8434. tl_term_b0851_14_rib_RF2_2
   14 GTP C10H12N5O14P3 + 28 H2O + tl_term_b0851_14_rib_cplx2 -> 14 EF-G.GDP + 14 EF-Tu.GDP + 14 RF2_mono_inact + 14 RF3_mono.GDP_inact + 14 Rrf_mono_inact + 14 arg1_tRNA + 14 b0851 [aa] + b0851_mRNA_2 + 14 GDP C10H12N5O11P2 + 42 H+ + 42 Phosphate + 14 rib_70

8435. tl_term_b0851_1_rib1
   RF1_mono + RF3_mono.GDP + Rrf_mono + rib_70_elo2_b0851_1_cplx <-> tl_term_b0851_1_rib_cplx

8436. tl_term_b0851_1_rib2
   GTP C10H12N5O14P3 + 2 H2O + tl_term_b0851_1_rib_cplx -> EF-G.GDP + EF-Tu.GDP + RF1_mono_inact + RF3_mono.GDP_inact + Rrf_mono_inact + arg1_tRNA + b0851 [aa] + b0851_mRNA_2 + GDP C10H12N5O11P2 + 3 H+ + 3 Phosphate + rib_70

8437. tl_term_b0851_1_rib_RF2_1
   RF2_mono + RF3_mono.GDP + Rrf_mono + rib_70_elo2_b0851_1_cplx <-> tl_term_b0851_1_rib_cplx2

8438. tl_term_b0851_1_rib_RF2_2
   GTP C10H12N5O14P3 + 2 H2O + tl_term_b0851_1_rib_cplx2 -> EF-G.GDP + EF-Tu.GDP + RF2_mono_inact + RF3_mono.GDP_inact + Rrf_mono_inact + arg1_tRNA + b0851 [aa] + b0851_mRNA_2 + GDP C10H12N5O11P2 + 3 H+ + 3 Phosphate + rib_70

8439. tl_term_b0851_7_rib1
   7 RF1_mono + 7 RF3_mono.GDP + 7 Rrf_mono + rib_70_elo2_b0851_7_cplx <-> tl_term_b0851_7_rib_cplx

8440. tl_term_b0851_7_rib2
   7 GTP C10H12N5O14P3 + 14 H2O + tl_term_b0851_7_rib_cplx -> 7 EF-G.GDP + 7 EF-Tu.GDP + 7 RF1_mono_inact + 7 RF3_mono.GDP_inact + 7 Rrf_mono_inact + 7 arg1_tRNA + 7 b0851 [aa] + b0851_mRNA_2 + 7 GDP C10H12N5O11P2 + 21 H+ + 21 Phosphate + 7 rib_70

8441. tl_term_b0851_7_rib_RF2_1
   7 RF2_mono + 7 RF3_mono.GDP + 7 Rrf_mono + rib_70_elo2_b0851_7_cplx <-> tl_term_b0851_7_rib_cplx2

8442. tl_term_b0851_7_rib_RF2_2
   7 GTP C10H12N5O14P3 + 14 H2O + tl_term_b0851_7_rib_cplx2 -> 7 EF-G.GDP + 7 EF-Tu.GDP + 7 RF2_mono_inact + 7 RF3_mono.GDP_inact + 7 Rrf_mono_inact + 7 arg1_tRNA + 7 b0851 [aa] + b0851_mRNA_2 + 7 GDP C10H12N5O11P2 + 21 H+ + 21 Phosphate + 7 rib_70

8443. tl_term_b0852_17_rib1
   17 RF2_mono + 17 RF3_mono.GDP + 17 Rrf_mono + rib_70_elo2_b0852_17_cplx <-> tl_term_b0852_17_rib_cplx

8444. tl_term_b0852_17_rib2
   17 GTP C10H12N5O14P3 + 34 H2O + tl_term_b0852_17_rib_cplx -> 17 EF-G.GDP + 17 EF-Tu.GDP + 17 RF2_mono_inact + 17 RF3_mono.GDP_inact + 17 Rrf_mono_inact + 17 b0852 [aa] + b0852_mRNA_2 + 17 GDP C10H12N5O11P2 + 17 gly1_tRNA + 51 H+ + 51 Phosphate + 17 rib_70

8445. b0852_CONV2
   b0852_mRNA_2 -> b0852_mRNA_1

8446. tl_term_b0852_1_rib1
   RF2_mono + RF3_mono.GDP + Rrf_mono + rib_70_elo2_b0852_1_cplx <-> tl_term_b0852_1_rib_cplx

8447. tl_term_b0852_1_rib2
   GTP C10H12N5O14P3 + 2 H2O + tl_term_b0852_1_rib_cplx -> EF-G.GDP + EF-Tu.GDP + RF2_mono_inact + RF3_mono.GDP_inact + Rrf_mono_inact + b0852 [aa] + b0852_mRNA_2 + GDP C10H12N5O11P2 + gly1_tRNA + 3 H+ + 3 Phosphate + rib_70

8448. tl_term_b0852_8_rib1
   8 RF2_mono + 8 RF3_mono.GDP + 8 Rrf_mono + rib_70_elo2_b0852_8_cplx <-> tl_term_b0852_8_rib_cplx

8449. tl_term_b0852_8_rib2
   8 GTP C10H12N5O14P3 + 16 H2O + tl_term_b0852_8_rib_cplx -> 8 EF-G.GDP + 8 EF-Tu.GDP + 8 RF2_mono_inact + 8 RF3_mono.GDP_inact + 8 Rrf_mono_inact + 8 b0852 [aa] + b0852_mRNA_2 + 8 GDP C10H12N5O11P2 + 8 gly1_tRNA + 24 H+ + 24 Phosphate + 8 rib_70

8450. tl_term_b0853_1_rib1
   RF1_mono + RF3_mono.GDP + Rrf_mono + rib_70_elo2_b0853_1_cplx <-> tl_term_b0853_1_rib_cplx

8451. tl_term_b0853_1_rib2
   GTP C10H12N5O14P3 + 2 H2O + tl_term_b0853_1_rib_cplx -> EF-G.GDP + EF-Tu.GDP + RF1_mono_inact + RF3_mono.GDP_inact + Rrf_mono_inact + b0853 [aa] + b0853_mRNA_2 + GDP C10H12N5O11P2 + 3 H+ + hisR_tRNA + 3 Phosphate + rib_70

8452. b0853_CONV2
   b0853_mRNA_2 -> b0853_mRNA_1

8453. tl_term_b0853_4_rib1
   4 RF1_mono + 4 RF3_mono.GDP + 4 Rrf_mono + rib_70_elo2_b0853_4_cplx <-> tl_term_b0853_4_rib_cplx

8454. tl_term_b0853_4_rib2
   4 GTP C10H12N5O14P3 + 8 H2O + tl_term_b0853_4_rib_cplx -> 4 EF-G.GDP + 4 EF-Tu.GDP + 4 RF1_mono_inact + 4 RF3_mono.GDP_inact + 4 Rrf_mono_inact + 4 b0853 [aa] + b0853_mRNA_2 + 4 GDP C10H12N5O11P2 + 12 H+ + 4 hisR_tRNA + 12 Phosphate + 4 rib_70

8455. tl_term_b0853_9_rib1
   9 RF1_mono + 9 RF3_mono.GDP + 9 Rrf_mono + rib_70_elo2_b0853_9_cplx <-> tl_term_b0853_9_rib_cplx

8456. tl_term_b0853_9_rib2
   9 GTP C10H12N5O14P3 + 18 H2O + tl_term_b0853_9_rib_cplx -> 9 EF-G.GDP + 9 EF-Tu.GDP + 9 RF1_mono_inact + 9 RF3_mono.GDP_inact + 9 Rrf_mono_inact + 9 b0853 [aa] + b0853_mRNA_2 + 9 GDP C10H12N5O11P2 + 27 H+ + 9 hisR_tRNA + 27 Phosphate + 9 rib_70

8457. tl_term_b0858_1_rib1
   RF1_mono + RF3_mono.GDP + Rrf_mono + rib_70_elo2_b0858_1_cplx <-> tl_term_b0858_1_rib_cplx

8458. tl_term_b0858_1_rib2
   GTP C10H12N5O14P3 + 2 H2O + tl_term_b0858_1_rib_cplx -> EF-G.GDP + EF-Tu.GDP + RF1_mono_inact + RF3_mono.GDP_inact + Rrf_mono_inact + b0858 [aa] + b0858_mRNA_2 + GDP C10H12N5O11P2 + gln2_tRNA + 3 H+ + 3 Phosphate + rib_70

8459. b0858_CONV2
   b0858_mRNA_2 -> b0858_mRNA_1

8460. tl_term_b0858_1_rib_RF2_1
   RF2_mono + RF3_mono.GDP + Rrf_mono + rib_70_elo2_b0858_1_cplx <-> tl_term_b0858_1_rib_cplx2

8461. tl_term_b0858_1_rib_RF2_2
   GTP C10H12N5O14P3 + 2 H2O + tl_term_b0858_1_rib_cplx2 -> EF-G.GDP + EF-Tu.GDP + RF2_mono_inact + RF3_mono.GDP_inact + Rrf_mono_inact + b0858 [aa] + b0858_mRNA_2 + GDP C10H12N5O11P2 + gln2_tRNA + 3 H+ + 3 Phosphate + rib_70

8462. tl_term_b0858_4_rib1
   4 RF1_mono + 4 RF3_mono.GDP + 4 Rrf_mono + rib_70_elo2_b0858_4_cplx <-> tl_term_b0858_4_rib_cplx

8463. tl_term_b0858_4_rib2
   4 GTP C10H12N5O14P3 + 8 H2O + tl_term_b0858_4_rib_cplx -> 4 EF-G.GDP + 4 EF-Tu.GDP + 4 RF1_mono_inact + 4 RF3_mono.GDP_inact + 4 Rrf_mono_inact + 4 b0858 [aa] + b0858_mRNA_2 + 4 GDP C10H12N5O11P2 + 4 gln2_tRNA + 12 H+ + 12 Phosphate + 4 rib_70

8464. tl_term_b0858_4_rib_RF2_1
   4 RF2_mono + 4 RF3_mono.GDP + 4 Rrf_mono + rib_70_elo2_b0858_4_cplx <-> tl_term_b0858_4_rib_cplx2

8465. tl_term_b0858_4_rib_RF2_2
   4 GTP C10H12N5O14P3 + 8 H2O + tl_term_b0858_4_rib_cplx2 -> 4 EF-G.GDP + 4 EF-Tu.GDP + 4 RF2_mono_inact + 4 RF3_mono.GDP_inact + 4 Rrf_mono_inact + 4 b0858 [aa] + b0858_mRNA_2 + 4 GDP C10H12N5O11P2 + 4 gln2_tRNA + 12 H+ + 12 Phosphate + 4 rib_70

8466. tl_term_b0858_9_rib1
   9 RF1_mono + 9 RF3_mono.GDP + 9 Rrf_mono + rib_70_elo2_b0858_9_cplx <-> tl_term_b0858_9_rib_cplx

8467. tl_term_b0858_9_rib2
   9 GTP C10H12N5O14P3 + 18 H2O + tl_term_b0858_9_rib_cplx -> 9 EF-G.GDP + 9 EF-Tu.GDP + 9 RF1_mono_inact + 9 RF3_mono.GDP_inact + 9 Rrf_mono_inact + 9 b0858 [aa] + b0858_mRNA_2 + 9 GDP C10H12N5O11P2 + 9 gln2_tRNA + 27 H+ + 27 Phosphate + 9 rib_70

8468. tl_term_b0858_9_rib_RF2_1
   9 RF2_mono + 9 RF3_mono.GDP + 9 Rrf_mono + rib_70_elo2_b0858_9_cplx <-> tl_term_b0858_9_rib_cplx2

8469. tl_term_b0858_9_rib_RF2_2
   9 GTP C10H12N5O14P3 + 18 H2O + tl_term_b0858_9_rib_cplx2 -> 9 EF-G.GDP + 9 EF-Tu.GDP + 9 RF2_mono_inact + 9 RF3_mono.GDP_inact + 9 Rrf_mono_inact + 9 b0858 [aa] + b0858_mRNA_2 + 9 GDP C10H12N5O11P2 + 9 gln2_tRNA + 27 H+ + 27 Phosphate + 9 rib_70

8470. tl_term_b0859_11_rib1
   11 RF1_mono + 11 RF3_mono.GDP + 11 Rrf_mono + rib_70_elo2_b0859_11_cplx <-> tl_term_b0859_11_rib_cplx

8471. tl_term_b0859_11_rib2
   11 GTP C10H12N5O14P3 + 22 H2O + tl_term_b0859_11_rib_cplx -> 11 EF-G.GDP + 11 EF-Tu.GDP + 11 RF1_mono_inact + 11 RF3_mono.GDP_inact + 11 Rrf_mono_inact + 11 b0859 [aa] + b0859_mRNA_2 + 11 GDP C10H12N5O11P2 + 11 gln2_tRNA + 33 H+ + 33 Phosphate + 11 rib_70

8472. b0859_CONV2
   b0859_mRNA_2 -> b0859_mRNA_1

8473. tl_term_b0859_11_rib_RF2_1
   11 RF2_mono + 11 RF3_mono.GDP + 11 Rrf_mono + rib_70_elo2_b0859_11_cplx <-> tl_term_b0859_11_rib_cplx2

8474. tl_term_b0859_11_rib_RF2_2
   11 GTP C10H12N5O14P3 + 22 H2O + tl_term_b0859_11_rib_cplx2 -> 11 EF-G.GDP + 11 EF-Tu.GDP + 11 RF2_mono_inact + 11 RF3_mono.GDP_inact + 11 Rrf_mono_inact + 11 b0859 [aa] + b0859_mRNA_2 + 11 GDP C10H12N5O11P2 + 11 gln2_tRNA + 33 H+ + 33 Phosphate + 11 rib_70

8475. tl_term_b0859_1_rib1
   RF1_mono + RF3_mono.GDP + Rrf_mono + rib_70_elo2_b0859_1_cplx <-> tl_term_b0859_1_rib_cplx

8476. tl_term_b0859_1_rib2
   GTP C10H12N5O14P3 + 2 H2O + tl_term_b0859_1_rib_cplx -> EF-G.GDP + EF-Tu.GDP + RF1_mono_inact + RF3_mono.GDP_inact + Rrf_mono_inact + b0859 [aa] + b0859_mRNA_2 + GDP C10H12N5O11P2 + gln2_tRNA + 3 H+ + 3 Phosphate + rib_70

8477. tl_term_b0859_1_rib_RF2_1
   RF2_mono + RF3_mono.GDP + Rrf_mono + rib_70_elo2_b0859_1_cplx <-> tl_term_b0859_1_rib_cplx2

8478. tl_term_b0859_1_rib_RF2_2
   GTP C10H12N5O14P3 + 2 H2O + tl_term_b0859_1_rib_cplx2 -> EF-G.GDP + EF-Tu.GDP + RF2_mono_inact + RF3_mono.GDP_inact + Rrf_mono_inact + b0859 [aa] + b0859_mRNA_2 + GDP C10H12N5O11P2 + gln2_tRNA + 3 H+ + 3 Phosphate + rib_70

8479. tl_term_b0859_22_rib1
   22 RF1_mono + 22 RF3_mono.GDP + 22 Rrf_mono + rib_70_elo2_b0859_22_cplx <-> tl_term_b0859_22_rib_cplx

8480. tl_term_b0859_22_rib2
   22 GTP C10H12N5O14P3 + 44 H2O + tl_term_b0859_22_rib_cplx -> 22 EF-G.GDP + 22 EF-Tu.GDP + 22 RF1_mono_inact + 22 RF3_mono.GDP_inact + 22 Rrf_mono_inact + 22 b0859 [aa] + b0859_mRNA_2 + 22 GDP C10H12N5O11P2 + 22 gln2_tRNA + 66 H+ + 66 Phosphate + 22 rib_70

8481. tl_term_b0859_22_rib_RF2_1
   22 RF2_mono + 22 RF3_mono.GDP + 22 Rrf_mono + rib_70_elo2_b0859_22_cplx <-> tl_term_b0859_22_rib_cplx2

8482. tl_term_b0859_22_rib_RF2_2
   22 GTP C10H12N5O14P3 + 44 H2O + tl_term_b0859_22_rib_cplx2 -> 22 EF-G.GDP + 22 EF-Tu.GDP + 22 RF2_mono_inact + 22 RF3_mono.GDP_inact + 22 Rrf_mono_inact + 22 b0859 [aa] + b0859_mRNA_2 + 22 GDP C10H12N5O11P2 + 22 gln2_tRNA + 66 H+ + 66 Phosphate + 22 rib_70

8483. tl_term_b0884_1_rib1
   RF1_mono + RF3_mono.GDP + Rrf_mono + rib_70_elo2_b0884_1_cplx <-> tl_term_b0884_1_rib_cplx

8484. tl_term_b0884_1_rib2
   GTP C10H12N5O14P3 + 2 H2O + tl_term_b0884_1_rib_cplx -> EF-G.GDP + EF-Tu.GDP + RF1_mono_inact + RF3_mono.GDP_inact + Rrf_mono_inact + arg1_tRNA + b0884 [aa] + b0884_mRNA_2 + GDP C10H12N5O11P2 + 3 H+ + 3 Phosphate + rib_70

8485. b0884_CONV2
   b0884_mRNA_2 -> b0884_mRNA_1

8486. tl_term_b0884_2_rib1
   2 RF1_mono + 2 RF3_mono.GDP + 2 Rrf_mono + rib_70_elo2_b0884_2_cplx <-> tl_term_b0884_2_rib_cplx

8487. tl_term_b0884_2_rib2
   2 GTP C10H12N5O14P3 + 4 H2O + tl_term_b0884_2_rib_cplx -> 2 EF-G.GDP + 2 EF-Tu.GDP + 2 RF1_mono_inact + 2 RF3_mono.GDP_inact + 2 Rrf_mono_inact + 2 arg1_tRNA + 2 b0884 [aa] + b0884_mRNA_2 + 2 GDP C10H12N5O11P2 + 6 H+ + 6 Phosphate + 2 rib_70

8488. tl_term_b0884_4_rib1
   4 RF1_mono + 4 RF3_mono.GDP + 4 Rrf_mono + rib_70_elo2_b0884_4_cplx <-> tl_term_b0884_4_rib_cplx

8489. tl_term_b0884_4_rib2
   4 GTP C10H12N5O14P3 + 8 H2O + tl_term_b0884_4_rib_cplx -> 4 EF-G.GDP + 4 EF-Tu.GDP + 4 RF1_mono_inact + 4 RF3_mono.GDP_inact + 4 Rrf_mono_inact + 4 arg1_tRNA + 4 b0884 [aa] + b0884_mRNA_2 + 4 GDP C10H12N5O11P2 + 12 H+ + 12 Phosphate + 4 rib_70

8490. tl_term_b0893_12_rib1
   12 RF1_mono + 12 RF3_mono.GDP + 12 Rrf_mono + rib_70_elo2_b0893_12_cplx <-> tl_term_b0893_12_rib_cplx

8491. tl_term_b0893_12_rib2
   12 GTP C10H12N5O14P3 + 24 H2O + tl_term_b0893_12_rib_cplx -> 12 EF-G.GDP + 12 EF-Tu.GDP + 12 RF1_mono_inact + 12 RF3_mono.GDP_inact + 12 Rrf_mono_inact + 12 b0893 [aa] + b0893_mRNA_2 + 12 GDP C10H12N5O11P2 + 12 gly1_tRNA + 36 H+ + 36 Phosphate + 12 rib_70

8492. b0893_CONV2
   b0893_mRNA_2 -> b0893_mRNA_1

8493. tl_term_b0893_12_rib_RF2_1
   12 RF2_mono + 12 RF3_mono.GDP + 12 Rrf_mono + rib_70_elo2_b0893_12_cplx <-> tl_term_b0893_12_rib_cplx2

8494. tl_term_b0893_12_rib_RF2_2
   12 GTP C10H12N5O14P3 + 24 H2O + tl_term_b0893_12_rib_cplx2 -> 12 EF-G.GDP + 12 EF-Tu.GDP + 12 RF2_mono_inact + 12 RF3_mono.GDP_inact + 12 Rrf_mono_inact + 12 b0893 [aa] + b0893_mRNA_2 + 12 GDP C10H12N5O11P2 + 12 gly1_tRNA + 36 H+ + 36 Phosphate + 12 rib_70

8495. tl_term_b0893_1_rib1
   RF1_mono + RF3_mono.GDP + Rrf_mono + rib_70_elo2_b0893_1_cplx <-> tl_term_b0893_1_rib_cplx

8496. tl_term_b0893_1_rib2
   GTP C10H12N5O14P3 + 2 H2O + tl_term_b0893_1_rib_cplx -> EF-G.GDP + EF-Tu.GDP + RF1_mono_inact + RF3_mono.GDP_inact + Rrf_mono_inact + b0893 [aa] + b0893_mRNA_2 + GDP C10H12N5O11P2 + gly1_tRNA + 3 H+ + 3 Phosphate + rib_70

8497. tl_term_b0893_1_rib_RF2_1
   RF2_mono + RF3_mono.GDP + Rrf_mono + rib_70_elo2_b0893_1_cplx <-> tl_term_b0893_1_rib_cplx2

8498. tl_term_b0893_1_rib_RF2_2
   GTP C10H12N5O14P3 + 2 H2O + tl_term_b0893_1_rib_cplx2 -> EF-G.GDP + EF-Tu.GDP + RF2_mono_inact + RF3_mono.GDP_inact + Rrf_mono_inact + b0893 [aa] + b0893_mRNA_2 + GDP C10H12N5O11P2 + gly1_tRNA + 3 H+ + 3 Phosphate + rib_70

8499. tl_term_b0893_25_rib1
   25 RF1_mono + 25 RF3_mono.GDP + 25 Rrf_mono + rib_70_elo2_b0893_25_cplx <-> tl_term_b0893_25_rib_cplx

8500. tl_term_b0893_25_rib2
   25 GTP C10H12N5O14P3 + 50 H2O + tl_term_b0893_25_rib_cplx -> 25 EF-G.GDP + 25 EF-Tu.GDP + 25 RF1_mono_inact + 25 RF3_mono.GDP_inact + 25 Rrf_mono_inact + 25 b0893 [aa] + b0893_mRNA_2 + 25 GDP C10H12N5O11P2 + 25 gly1_tRNA + 75 H+ + 75 Phosphate + 25 rib_70

8501. tl_term_b0893_25_rib_RF2_1
   25 RF2_mono + 25 RF3_mono.GDP + 25 Rrf_mono + rib_70_elo2_b0893_25_cplx <-> tl_term_b0893_25_rib_cplx2

8502. tl_term_b0893_25_rib_RF2_2
   25 GTP C10H12N5O14P3 + 50 H2O + tl_term_b0893_25_rib_cplx2 -> 25 EF-G.GDP + 25 EF-Tu.GDP + 25 RF2_mono_inact + 25 RF3_mono.GDP_inact + 25 Rrf_mono_inact + 25 b0893 [aa] + b0893_mRNA_2 + 25 GDP C10H12N5O11P2 + 25 gly1_tRNA + 75 H+ + 75 Phosphate + 25 rib_70

8503. tl_term_b0910_13_rib1
   13 RF1_mono + 13 RF3_mono.GDP + 13 Rrf_mono + rib_70_elo2_b0910_13_cplx <-> tl_term_b0910_13_rib_cplx

8504. tl_term_b0910_13_rib2
   13 GTP C10H12N5O14P3 + 26 H2O + tl_term_b0910_13_rib_cplx -> 13 EF-G.GDP + 13 EF-Tu.GDP + 13 RF1_mono_inact + 13 RF3_mono.GDP_inact + 13 Rrf_mono_inact + 13 ala1_tRNA + 13 b0910 [aa] + b0910_mRNA_2 + 13 GDP C10H12N5O11P2 + 39 H+ + 39 Phosphate + 13 rib_70

8505. b0910_CONV2
   b0910_mRNA_2 -> b0910_mRNA_1

8506. tl_term_b0910_13_rib_RF2_1
   13 RF2_mono + 13 RF3_mono.GDP + 13 Rrf_mono + rib_70_elo2_b0910_13_cplx <-> tl_term_b0910_13_rib_cplx2

8507. tl_term_b0910_13_rib_RF2_2
   13 GTP C10H12N5O14P3 + 26 H2O + tl_term_b0910_13_rib_cplx2 -> 13 EF-G.GDP + 13 EF-Tu.GDP + 13 RF2_mono_inact + 13 RF3_mono.GDP_inact + 13 Rrf_mono_inact + 13 ala1_tRNA + 13 b0910 [aa] + b0910_mRNA_2 + 13 GDP C10H12N5O11P2 + 39 H+ + 39 Phosphate + 13 rib_70

8508. b0406_fold_spon
   b0406_m_Zn -> Tgt_mono

8509. Tgt_TRIM
   3 Tgt_mono <-> Tgt_trim

8510. b0436_fold_GroEL/ES_2
   b0436_m_GroEL.(7)ATP.transGroES + 7 H2O -> Tig_GroEL.(7)ADP.transGroES + 7 H+ + 7 Phosphate

8511. b0436_fold_GroEL/ES_3
   Tig_GroEL.(7)ADP.transGroES -> GroEL.(7)ADP.transGroES + Tig_mono

8512. b0503_fold_GroEL/ES_2
   b0503_m_GroEL.(7)ATP.transGroES + 7 H2O -> YbbB_GroEL.(7)ADP.transGroES + 7 H+ + 7 Phosphate

8513. b0503_fold_GroEL/ES_3
   YbbB_GroEL.(7)ADP.transGroES -> GroEL.(7)ADP.transGroES + YbbB_mono

8514. b0526_fold_spon
   b0526_m_Zn -> CysS_mono

8515. b0641_maturation2
   b0641_def_map_cplx + 19 H2O -> Def_mono_inact + Map_mono_inact + 3 ala-L + arg-L + b0641 [mitochondrion] + for + gly + ile-L + 6 leu-L + met-L + ser-L + 2 thr-L + tyr-L + val-L

8516. b0642_fold_spon
   b0642_m_Zn -> LeuS_mono

8517. b0930_fold_GroEL/ES_2
   b0930_m_GroEL.(7)ATP.transGroES + 7 H2O -> AsnS_GroEL.(7)ADP.transGroES + 7 H+ + 7 Phosphate

8518. b0930_fold_GroEL/ES_3
   AsnS_GroEL.(7)ADP.transGroES -> AsnS_mono + GroEL.(7)ADP.transGroES

8519. b1066_fold_GroEL/ES_2
   b1066_m_GroEL.(7)ATP.transGroES + 7 H2O -> RimJ_GroEL.(7)ADP.transGroES + 7 H+ + 7 Phosphate

8520. b1066_fold_GroEL/ES_3
   RimJ_GroEL.(7)ADP.transGroES -> GroEL.(7)ADP.transGroES + RimJ_mono

8521. RP_S5_FORM1
   RimJ_mono + RpsE_mono + accoa -> RimJ_rps5_cplx

8522. b1086_fold_GroEL/ES_2
   b1086_m_GroEL.(7)ATP.transGroES + 7 H2O -> RluC_GroEL.(7)ADP.transGroES + 7 H+ + 7 Phosphate

8523. b1086_fold_GroEL/ES_3
   RluC_GroEL.(7)ADP.transGroES -> GroEL.(7)ADP.transGroES + RluC_mono

8524. b1093_fold_GroEL/ES_2
   b1093_m_GroEL.(7)ATP.transGroES + 7 H2O -> FabG_GroEL.(7)ADP.transGroES + 7 H+ + 7 Phosphate

8525. b1093_fold_GroEL/ES_3
   FabG_GroEL.(7)ADP.transGroES -> FabG_mono + GroEL.(7)ADP.transGroES

8526. b1114_fold_spon
   b1114_m_Mg -> Mfd_mono

8527. tscr_elo_TU482_ini
   GreA_mono + GreB_mono + Mfd_mono + NusA_mono + NusG_mono + RpoZ_mono + transcr_ini_TU482_cplx <-> transcr_elo_TU482_cplx

8528. tscr_elo_term_TU482
   1074 ATP C10H12N5O13P3 + 1137 CTP C9H12N3O14P3 + 1366 GTP C10H12N5O14P3 + transcr_elo_TU482_cplx + 1099 UTP C9H11N2O15P3 -> GreA_mono_inact + GreB_mono_inact + Mfd_mono_inact + NusA_mono_inact + NusG_mono_inact + RpoZ_mono_inact + TU482_DNA_neu + TU482_mRNA + hRNAP_inact + 4676 Diphosphate

8529. TU482_DNA_act_bind
   TU482_DNA_neu -> TU482_DNA_act

8530. tscr_ini_TU482
   RNAP_70 + TU482_DNA_act + 4 ATP C10H12N5O13P3 + 4 CTP C9H12N3O14P3 + 4 GTP C10H12N5O14P3 + 4 UTP C9H11N2O15P3 -> RpoD_mono_inact + 15 Diphosphate + transcr_ini_TU482_cplx

8531. TU482_cleavage_cplx
   RNase_III_dim + TU482_mRNA <-> TU482_mRNA_cleav_cplx

8532. TU482_cleavage
   TU482_mRNA_cleav_cplx + 95 H2O -> RNase_III_dim_inact + 25 AMP C10H12N5O7P + b3123_v1_RNA_pre + b3124_mRNA + b3125_mRNA + b3126_mRNA + b3127_mRNA + 28 CMP C9H12N3O8P + 25 GMP C10H12N5O8P + 95 H+ + 13 UMP C9H11N2O9P

8533. b3124_mRNA_CONV
   b3124_mRNA -> b3124_mRNA_1

8534. tl_ini_b3124_12_rib
   b3124_mRNA_1 + 12 fmet_tRNA_met + 12 H2O + 12 rib_30_ini + 12 rib_50 -> 12 IF1_inact + 12 IF2-GDP + 12 IF3_inact + 12 H+ + 12 Phosphate + rib_ini_b3124_12